One subsystem of Lactobacillus pobuzihii strain NBRC 103219 (Tjmoutinho/Lactobacillus), a genome-scale metabolic model of Ligilactobacillus pobuzihii: 3 reactions and 4 genes.
The model file names no subsystems; reactions are grouped by the subsystem or pathway that their identifiers have in BiGG, VMH, KEGG or MetaCyc, so a group may be only a fragment of its pathway.

reaction | equation | compartment | EC | gene rule | PMID
4-hydroxy-5-phenyltetrahydro-1,3-oxazin-2-one:NAD+ oxidoreductase | NAD + 4-Hydroxy-5-phenyltetrahydro-1,3-oxazin-2-one <-> NADH + H+ + 5-Phenyl-1,3-oxazinane-2,4-dione | cytosol | 1.1.1.1 | 449659_._4_._peg_._1036 or 449659_._4_._peg_._1386 or 449659_._4_._peg_._354 or 449659_._4_._peg_._499 | -
alcophosphamide:NAD+ oxidoreductase | NADH + H+ + Aldophosphamide <-> NAD + Alcophosphamide | cytosol | 1.1.1.1 | 449659_._4_._peg_._1036 or 449659_._4_._peg_._1386 or 449659_._4_._peg_._354 or 449659_._4_._peg_._499 | -
2-phenyl-1,3-propanediol monocarbamate:NAD+ oxidoreductase | NAD + 2-Phenyl-1,3-propanediol monocarbamate <-> NADH + H+ + 3-Carbamoyl-2-phenylpropionaldehyde | cytosol | 1.1.1.1 | 449659_._4_._peg_._1036 or 449659_._4_._peg_._1386 or 449659_._4_._peg_._354 or 449659_._4_._peg_._499 | -

Genes: 449659_._4_._peg_._1036, 449659_._4_._peg_._1386, 449659_._4_._peg_._354, 449659_._4_._peg_._499

Subsystem: Drug metabolism - cytochrome P450